A KEGG organism pathway
Organism: Vibrio chagasii YSX05
The steps and any description are KEGG's general ones. This genome's genes are matched to them by orthology.
Only part of this genome's gene assignments is listed here.

## Reaction sequence 1 (genes listed for only part of it)
Step 1: GMP => Guanosine. GMP + H2O <=> Guanosine + Orthophosphate (R01227, EC 3.1.3.5). Catalysed by 5'/3'-nucleotidase: surE (L0991_00225).
Step 2: Guanosine <=> Guanine. Guanosine + Orthophosphate <=> Guanine + alpha-D-Ribose 1-phosphate (R02147, EC 2.4.2.1). Catalysed by purine-nucleoside phosphorylase: deoD (L0991_00895), deoD (L0991_17785).
Step 3: Guanine => Xanthine. Reaction R01676.
Step 4: Xanthine => Urate. Reaction R02103 or R02107.

## Further reactions
dTMP => dTDP. ATP + dTMP <=> ADP + dTDP (R02094, EC 2.7.4.9). Catalysed by dTMP kinase: tmk (L0991_02820).
IMP => Inosine. IMP + H2O <=> Inosine + Orthophosphate (R01126, EC 3.1.3.5). Catalysed by 5'/3'-nucleotidase: surE.
AMP => Adenosine. AMP + H2O <=> Adenosine + Orthophosphate (R00183, EC 3.1.3.5). Catalysed by 5'/3'-nucleotidase: surE.
Inosine <=> Hypoxanthine. Inosine + Orthophosphate <=> Hypoxanthine + alpha-D-Ribose 1-phosphate (R01863, EC 2.4.2.1). Catalysed by purine-nucleoside phosphorylase: deoD.
Xanthosine 5'-phosphate => GMP. ATP + Xanthosine 5'-phosphate + Ammonia <=> AMP + Diphosphate + GMP (R01230, EC 6.3.5.2). Catalysed by GMP synthase (glutamine-hydrolysing): guaA (L0991_10390).
Xanthosine 5'-phosphate => GMP. ATP + Xanthosine 5'-phosphate + L-Glutamine + H2O <=> AMP + Diphosphate + GMP + L-Glutamate (R01231, EC 6.3.5.2). Catalysed by GMP synthase (glutamine-hydrolysing): guaA.
Adenine <=> AMP. AMP + Diphosphate <=> Adenine + 5-Phospho-alpha-D-ribose 1-diphosphate (R00190, EC 2.4.2.7). Catalysed by adenine phosphoribosyltransferase: apt (L0991_02295).
Hypoxanthine => IMP. IMP + Diphosphate <=> Hypoxanthine + 5-Phospho-alpha-D-ribose 1-diphosphate (R01132, EC 2.4.2.8). Catalysed by hypoxanthine phosphoribosyltransferase: hpt (L0991_00495).
dGMP => Deoxyguanosine. dGMP + H2O <=> Deoxyguanosine + Orthophosphate (R01968, EC 3.1.3.5, 3.1.3.89). Catalysed by 5'/3'-nucleotidase: surE; 5'-deoxynucleotidase: yfbR (L0991_09035).
Deoxyguanosine <=> Guanine. Deoxyguanosine + Orthophosphate <=> Guanine + 2-Deoxy-D-ribose 1-phosphate (R01969, EC 2.4.2.1). Catalysed by purine-nucleoside phosphorylase: deoD.
Guanine => GMP. GMP + Diphosphate <=> Guanine + 5-Phospho-alpha-D-ribose 1-diphosphate (R01229, EC 2.4.2.8). Catalysed by hypoxanthine phosphoribosyltransferase: hpt.
UMP => Uridine. UMP + H2O <=> Uridine + Orthophosphate (R00963, EC 3.1.3.5). Catalysed by 5'/3'-nucleotidase: surE.
Uridine => UMP. ATP + Uridine <=> ADP + UMP (R00964, EC 2.7.1.48). Catalysed by uridine kinase: udk (L0991_02730).
Uridine => UMP. GTP + Uridine <=> GDP + UMP (R00968, EC 2.7.1.48). Catalysed by uridine kinase: udk.
Uridine <=> Uracil. Uridine + Orthophosphate <=> Uracil + alpha-D-Ribose 1-phosphate (R01876, EC 2.4.2.3). Catalysed by uridine phosphorylase: udp (L0991_08370).
CMP => Cytidine. CMP + H2O <=> Cytidine + Orthophosphate (R00511, EC 3.1.3.5). Catalysed by 5'/3'-nucleotidase: surE.
Cytidine => CMP. ATP + Cytidine <=> ADP + CMP (R00513, EC 2.7.1.48). Catalysed by uridine kinase: udk.
Cytidine => CMP. GTP + Cytidine <=> GDP + CMP (R00517, EC 2.7.1.48). Catalysed by uridine kinase: udk.
dUMP => dUDP. ATP + dUMP <=> ADP + dUDP (R02098, EC 2.7.4.9). Catalysed by dTMP kinase: tmk.
dUMP => Deoxyuridine. dUMP + H2O <=> Deoxyuridine + Orthophosphate (R02102, EC 3.1.3.5, 3.1.3.89). Catalysed by 5'/3'-nucleotidase: surE; 5'-deoxynucleotidase: yfbR.
dCMP => Deoxycytidine. dCMP + H2O <=> Deoxycytidine + Orthophosphate (R01664, EC 3.1.3.5, 3.1.3.89). Catalysed by 5'/3'-nucleotidase: surE; 5'-deoxynucleotidase: yfbR.
dTMP => Thymidine. dTMP + H2O <=> Thymidine + Orthophosphate (R01569, EC 3.1.3.5, 3.1.3.89). Catalysed by 5'/3'-nucleotidase: surE; 5'-deoxynucleotidase: yfbR.
Thymidine <=> Thymine. Thymidine + Orthophosphate <=> Thymine + 2-Deoxy-D-ribose 1-phosphate (R01570, EC 2.4.2.4). Catalysed by thymidine phosphorylase: deoA (L0991_00885).
dTTP => dTMP. dTTP + H2O <=> dTMP + Diphosphate (R11323, EC 3.6.1.9). Catalysed by nucleoside triphosphate diphosphatase: mazG (L0991_00190).
Adenosine <=> Adenine. Adenosine + Orthophosphate <=> Adenine + alpha-D-Ribose 1-phosphate (R01561, EC 2.4.2.1). Catalysed by purine-nucleoside phosphorylase: deoD.
Xanthine => Xanthosine 5'-phosphate. Xanthosine 5'-phosphate + Diphosphate <=> Xanthine + 5-Phospho-alpha-D-ribose 1-diphosphate (R02142, EC 2.4.2.8). Catalysed by hypoxanthine phosphoribosyltransferase: hpt.
Xanthosine 5'-phosphate => Xanthosine. Xanthosine 5'-phosphate + H2O <=> Xanthosine + Orthophosphate (R02719, EC 3.1.3.5). Catalysed by 5'/3'-nucleotidase: surE.
Xanthosine <=> Xanthine. Xanthosine + Orthophosphate <=> Xanthine + alpha-D-Ribose 1-phosphate (R02297, EC 2.4.2.1). Catalysed by purine-nucleoside phosphorylase: deoD.
ATP => AMP. ATP + H2O <=> AMP + Diphosphate (R00087, EC 3.6.1.9). Catalysed by nucleoside triphosphate diphosphatase: mazG.
ATP => dATP. ATP + Formate <=> dATP + CO2 + H2O (R11634, EC 1.1.98.6). Catalysed by ribonucleoside-triphosphate reductase (formate): nrdD (L0991_15630).
GTP => GMP. GTP + H2O <=> GMP + Diphosphate (R00426, EC 3.6.1.9). Catalysed by nucleoside triphosphate diphosphatase: mazG.
GTP => dGTP. GTP + Formate <=> dGTP + CO2 + H2O (R11633, EC 1.1.98.6). Catalysed by ribonucleoside-triphosphate reductase (formate): nrdD.
UTP => UMP. UTP + H2O <=> UMP + Diphosphate (R00662, EC 3.6.1.9). Catalysed by nucleoside triphosphate diphosphatase: mazG.
UTP => dUTP. UTP + Formate <=> dUTP + CO2 + H2O (R11635, EC 1.1.98.6). Catalysed by ribonucleoside-triphosphate reductase (formate): nrdD.
CTP => CMP. CTP + H2O <=> CMP + Diphosphate (R00515, EC 3.6.1.9). Catalysed by nucleoside triphosphate diphosphatase: mazG.
CTP => dCTP. CTP + Formate <=> dCTP + CO2 + H2O (R11636, EC 1.1.98.6). Catalysed by ribonucleoside-triphosphate reductase (formate): nrdD.
2'-Deoxyinosine 5'-phosphate => Deoxyinosine. 2'-Deoxyinosine 5'-phosphate + H2O <=> Deoxyinosine + Orthophosphate (R12958, EC 3.1.3.5, 3.1.3.89). Catalysed by 5'/3'-nucleotidase: surE; 5'-deoxynucleotidase: yfbR.
Deoxyinosine <=> Hypoxanthine. Deoxyinosine + Orthophosphate <=> Hypoxanthine + 2-Deoxy-D-ribose 1-phosphate (R02748, EC 2.4.2.1). Catalysed by purine-nucleoside phosphorylase: deoD.
dAMP => Deoxyadenosine. dAMP + H2O <=> Deoxyadenosine + Orthophosphate (R02088, EC 3.1.3.5, 3.1.3.89). Catalysed by 5'/3'-nucleotidase: surE; 5'-deoxynucleotidase: yfbR.
Deoxyadenosine <=> Adenine. Deoxyadenosine + Orthophosphate <=> Adenine + 2-Deoxy-D-ribose 1-phosphate (R02557, EC 2.4.2.1). Catalysed by purine-nucleoside phosphorylase: deoD.

Name of this pathway: Nucleotide metabolism - Vibrio chagasii YSX05
KEGG pathway vcg01232
Class: Pathway map
